One subsystem of 1951451.0 (lanl/friendlyNets), a genome-scale metabolic model of Atopobiaceae bacterium UBA1025: 5 reactions and 7 genes.
The model file names no subsystems; reactions are grouped by the subsystem or pathway that their identifiers have in BiGG, VMH, KEGG or MetaCyc, so a group may be only a fragment of its pathway.

1. (R)-Lactate:NAD+ oxidoreductase, EC 1.1.1.28
   D-Lactate + NAD ⇌ NADH + Pyruvate + H+  (cytosol)
   Genes: MCR4869995.1

2. ATP:pyruvate,phosphate phosphotransferase, EC 2.7.9.1
   ATP + Phosphate + Pyruvate → PPi + AMP + Phosphoenolpyruvate + 2 H+  (cytosol)
   Genes: MCR4869802.1

3. Acetyl phosphate phosphohydrolase, EC 3.6.1.7
   H2O + Acetylphosphate → Phosphate + Acetate + H+  (cytosol)
   Genes: MCR4871580.1

4. (S)-Malate:NADP+ oxidoreductase(oxaloacetate-decarboxylating), EC 1.1.1.40
   NADP + L-Malate → NADPH + CO2 + Pyruvate  (cytosol)
   Genes: MCR4871058.1 or MCR4869957.1

5. (R)-S-Lactoylglutathione methylglyoxal-lyase (isomerizing), EC 4.4.1.5
   (R)-S-Lactoylglutathione ⇌ GSH + 2-Oxopropanal  (cytosol)
   Genes: MCR4870187.1 or MCR4870418.1

Genes: MCR4869995.1, MCR4869802.1, MCR4871580.1, MCR4871058.1, MCR4869957.1, MCR4870187.1, MCR4870418.1

Subsystem: Pyruvate metabolism